iCW773_fyc (ziyuanzu/PYF): genome-scale metabolic model of Corynebacterium glutamicum ATCC 13032
File iCW773_fyc.xml in the GitHub repository ziyuanzu/PYF.

The model has 1208 reactions, 949 metabolites and 773 genes. Metabolites by compartment: cytosol 737, extracellular space 212.
The model file names no subsystems; reactions are grouped by the subsystem or pathway that their identifiers have in BiGG, VMH, KEGG or MetaCyc, so a group may be only a fragment of its pathway.

Subsystems (reactions, genes):
- Exchange and demand reactions: 163, 0
- Transport, Inner Membrane: 163, 82
- Cofactor and Prosthetic Group Biosynthesis: 109, 114
- Cell Envelope Biosynthesis: 106, 38
- Nucleotide Salvage Pathway: 84, 34
- Reactions with no subsystem: 66, 47
- Transport, Outer Membrane Porin: 60, 14
- Alternate Carbon Metabolism: 53, 63
- Glycerophospholipid metabolism: 41, 15
- Oxidative Phosphorylation: 37, 30
- Inorganic Ion Transport and Metabolism: 34, 52
- Purine and Pyrimidine Biosynthesis: 23, 23
- Arginine and proline metabolism: 21, 28
- tRNA charging: 21, 79
- Tyrosine, Tryptophan, and Phenylalanine Metabolism: 19, 21
- Glycolysis / Gluconeogenesis: 18, 25
- Membrane Lipid Metabolism: 15, 11
- Valine, leucine, and isoleucine metabolism: 15, 11
- Transport: 13, 1
- Citric Acid Cycle: 13, 13
- Threonine and Lysine Metabolism: 13, 15
- Histidine metabolism: 10, 12
- Cysteine Metabolism: 9, 11
- Alanine and Aspartate Metabolism: 8, 7
- Anaplerotic Reactions: 8, 7
- Murein Biosynthesis: 8, 6
- Pentose phosphate pathway: 8, 7
- Transport, periplasmatic: 8, 2
- Glycine and Serine Metabolism: 7, 7
- Methionine Metabolism: 7, 11
- Pyruvate metabolism: 7, 9
- Nitrogen metabolism: 6, 6
- Folate Metabolism: 6, 4
- Transport, Outer Membrane: 6, 3
- Glutamate metabolism: 5, 6
- Lipopolysaccharide Biosynthesis / Recycling: 2, 5
- Methylglyoxal Metabolism: 2, 2
- Biomass and maintenance functions: 2, 0
- ROS Detoxification: 2, 2
- Glycine, serine and threonine metabolism: 1, 1
- Alternate Carbon and Nitrogen source, Amines and Polyamines Metabolism: 1, 1
- Butanoate metabolism: 1, 1
- Sulfur metabolism: 1, 2
- Fatty acid biosynthesis: 1, 0
- Glyoxylate Metabolism: 1, 1
- Inositol phosphate metabolism: 1, 1
- Murein Recycling: 1, 1
- Nucleotide Metabolism: 1, 1
- Respiration: 1, 0

Biomass reaction cgl biomass objective function (ATCC13032): 0.098705 arabino + 47.7 ATP + 0.01039 DNA + 47.7 H2O + 0.062224 ions + 0.10598 mycoli + 0.098705 peptid + 0.029092 phosph + 0.54028 protein + 0.05195 RNA c + 0.002679 soluble_pool => 47.7 ADP + Biomass: total + 47.7 H+ + 47.7 Phosphate